One subsystem of Path2Models BMID000000140448, a genome-scale metabolic model of Coriobacterium glomerans (strain ATCC 49209 / DSM 20642 / JCM 10262 / PW2): 1 reaction and 1 gene.
The model assigns no subsystems; reactions are grouped by the KEGG pathway of their KEGG reaction, so a group may be only a fragment of its pathway. Arrows are two-way because the pipeline did not curate directions.

reaction | equation | compartment | EC | gene rule | PMID
dethiobiotin:sulfur sulfurtransferase | 2 H(+) + dethiobiotin(1-) + 2 S-adenosyl-L-methionine + 2 e(-) + a sulfur acceptor <-> biotin + 2 5'-deoxyadenosine + 2 L-methionine zwitterion | intracellular | 2.8.1.6 | Corgl_0943 | -

Subsystem: Biotin metabolism